BPE_RA7 (Devlin-Moyer/macaw): nicotinate degradation I
Organism: an organism or community that the file does not name
5 reactions and 10 genes.

- nicotinate + 2 Oxidized-cytochromes + H2O => 6-hydroxynicotinate + 2 H+ + 2 Reduced-cytochromes in the system. nicotinate dehydrogenase (EC 1.17.2.1), encoded by BP1953 or BP2126 or BP2127.
- 6-hydroxynicotinate + NADH + oxygen + 2 H+ => 2,5-dihydroxypyridine + CO2 + NAD+ + H2O in the system. 6-hydroxynicotinate 3-monooxygenase (EC 1.14.13.114), encoded by BP1954.
- 2,5-dihydroxypyridine + oxygen => N-formylmaleamate + H+ in the system. 2,5-dihydroxypyridine dioxygenase (EC 1.13.11.9), encoded by BP0581 or BP1957.
- maleamate + H2O => ammonium + maleate in the system. maleamate amidohydrolase (EC 3.5.1.107), encoded by BP0582 or BP1958.
- maleate <=> fumarate in the system. maleate isomerase;maleate cis-trans isomerase (EC 5.2.1.1), encoded by BP0579 or BP1955.

Genes: BP1953, BP2126, BP2127, BP0581, BP1957, BP0579, BP1955, BP1954, BP0582, BP1958